Glycine, serine and threonine metabolism in an organism or community that the file does not name
Subsystem of bin16.fa_assembly.RAST.mdl (vicru93/Community-scale-metabolic-modelling-in-AD), a genome-scale metabolic model of an organism or community that the file does not name. It holds 16 reactions and 33 genes.
The model file names no subsystems; reactions are grouped by the subsystem or pathway that their identifiers have in BiGG, VMH, KEGG or MetaCyc, so a group may be only a fragment of its pathway.

reaction | equation | compartment | EC | gene rule | PMID
ATP:L-aspartate 4-phosphotransferase | ATP + L-Aspartate <-> ADP + 4-Phospho-L-aspartate | cytosol | 2.7.2.4 | bin16.fa_assembly.RAST.CDS.985 and bin16.fa_assembly.RAST.CDS.985_mRNA | -
L-Aspartate-4-semialdehyde:NADP+ oxidoreductase (phosphorylating) | NADPH + H+ + 4-Phospho-L-aspartate -> NADP + Phosphate + L-Aspartate4-semialdehyde | cytosol | 1.2.1.11 | bin16.fa_assembly.RAST.CDS.661_mRNA and bin16.fa_assembly.RAST.CDS.661 | -
ATP:(R)-glycerate 3-phosphotransferase | ATP + Glycerate -> ADP + H+ + 3-Phosphoglycerate | cytosol | 2.7.1.31 | bin16.fa_assembly.RAST.CDS.557_mRNA and bin16.fa_assembly.RAST.CDS.557 | -
Sarcosine:oxygen oxidoreductase (demethylating) | H2O + O2 + Sarcosine -> H2O2 + Glycine + Formaldehyde | cytosol | 1.5.3.1 | bin16.fa_assembly.RAST.CDS.37 and bin16.fa_assembly.RAST.CDS.37_mRNA | -
5,10-Methylenetetrahydrofolate:glycine hydroxymethyltransferase | H2O + Glycine + 5-10-Methylenetetrahydrofolate <-> L-Serine + Tetrahydrofolate | cytosol | 2.1.2.1 | bin16.fa_assembly.RAST.CDS.385 and bin16.fa_assembly.RAST.CDS.385_mRNA | -
L-serine ammonia-lyase | L-Serine -> NH3 + Pyruvate | cytosol | 4.3.1.17, 4.3.1.19 | bin16.fa_assembly.RAST.CDS.1370_mRNA and bin16.fa_assembly.RAST.CDS.1371_mRNA and bin16.fa_assembly.RAST.CDS.1370 and bin16.fa_assembly.RAST.CDS.1371 | -
L-serine hydro-lyase (adding homocysteine; L-cystathionine-forming) | L-Serine + Homocysteine <-> H2O + (2R)-2-azaniumyl-4-{[(2R)-2-azaniumyl-2-carboxylatoethyl]sulfanyl}butanoate | cytosol | 4.2.1.22 | bin16.fa_assembly.RAST.CDS.816_mRNA and bin16.fa_assembly.RAST.CDS.816 | -
S-aminomethyldihydrolipoylprotein:(6S)-tetrahydrofolate aminomethyltransferase (ammonia-forming) | Tetrahydrofolate + S-Aminomethyldihydrolipoylprotein -> NH3 + 5-10-Methylenetetrahydrofolate + Dihydrolipolprotein | cytosol | 2.1.2.10 | bin16.fa_assembly.RAST.CDS.523_mRNA and bin16.fa_assembly.RAST.CDS.522 and bin16.fa_assembly.RAST.CDS.523 and bin16.fa_assembly.RAST.CDS.522_mRNA | -
dihydrolipoylprotein:NAD+ oxidoreductase | NAD + Dihydrolipolprotein <-> NADH + H+ + Lipoylprotein | cytosol | 1.8.1.4 | bin16.fa_assembly.RAST.CDS.295_mRNA and bin16.fa_assembly.RAST.CDS.295 and bin16.fa_assembly.RAST.CDS.935_mRNA and bin16.fa_assembly.RAST.CDS.935 | -
glycine:lipoylprotein oxidoreductase (decarboxylating and acceptor-aminomethylating) | Glycine + H+ + Lipoylprotein -> CO2 + S-Aminomethyldihydrolipoylprotein | cytosol | 1.4.4.2 | (bin16.fa_assembly.RAST.CDS.520_mRNA and bin16.fa_assembly.RAST.CDS.520) or (bin16.fa_assembly.RAST.CDS.521 and bin16.fa_assembly.RAST.CDS.521_mRNA) | -
L-threonine acetaldehyde-lyase (glycine-forming) | L-Threonine <-> Glycine + Acetaldehyde | cytosol | 4.1.2.5 | bin16.fa_assembly.RAST.CDS.1708 and bin16.fa_assembly.RAST.CDS.1708_mRNA | -
L-Allothreonine acetaldehyde-lyase | L-Allothreonine <-> Glycine + Acetaldehyde | cytosol | 4.1.2.48, 4.1.2.49, 4.1.2.5 | bin16.fa_assembly.RAST.CDS.1708 and bin16.fa_assembly.RAST.CDS.1708_mRNA | -
Acetyl-CoA:glycine C-acetyltransferase | Acetyl-CoA + Glycine -> CoA + L-2-Amino-acetoacetate | cytosol | 2.3.1.29 | bin16.fa_assembly.RAST.CDS.1715_mRNA and bin16.fa_assembly.RAST.CDS.1715 | -
L-Threonine:NAD+ oxidoreductase | NAD + L-Threonine <-> NADH + H+ + L-2-Amino-acetoacetate | cytosol | 1.1.1.103 | bin16.fa_assembly.RAST.CDS.1714 | -
Succinyl-CoA:glycine C-succinyl-transferase(decarboxylating) | Glycine + H+ + Succinyl-CoA -> CoA + CO2 + 5-Aminolevulinate | cytosol | 2.3.1.37 | - | -
L-cystathionine cysteine-lyase (deaminating; 2-oxobutanoate-forming) | H2O + Cystathionine -> NH3 + L-Cysteine + 2-Oxobutyrate | cytosol | 4.4.1.1 | - | -